One subsystem of The Consensus Genome-Scale Metabolic Model of Yeast (hongzhonglu/digital_cell_course), a genome-scale metabolic model of Saccharomyces cerevisiae S288C: 34 reactions and 9 genes.

- glycogen [cytoplasm] → glycogen [vacuole]. glycogen vacuolar 'transport' via autophagy, no gene assigned. PMID 11486014.
- H+ [vacuole] + L-asparagine [vacuole] → H+ [cytoplasm] + L-asparagine [cytoplasm]. L-aspartate transport, encoded by AVT3 [YKL146W] or AVT4 [YNL101W]. PMID 11274162.
- H+ [vacuole] + L-aspartate [vacuole] → H+ [cytoplasm] + L-aspartate [cytoplasm]. L-aspartate transport, encoded by AVT6 [YER119C]. PMID 11274162.
- H+ [vacuole] + L-glutamate [vacuole] → H+ [cytoplasm] + L-glutamate [cytoplasm]. L-glutamate transport, encoded by AVT6 [YER119C]. PMID 11274162.
- H+ [vacuole] + L-glutamine [vacuole] → H+ [cytoplasm] + L-glutamine [cytoplasm]. L-glutamine transport, encoded by AVT3 [YKL146W] or AVT4 [YNL101W]. PMID 11274162.
- H+ [vacuole] + L-histidine [cytoplasm] → H+ [cytoplasm] + L-histidine [vacuole]. L-histidine transport, vacuolar, encoded by YPQ1 [YOL092W] or VBA2 [YBR293W] or VBA3 [YCL069W] or VBA1 [YMR088C]. PMID 15572352.
- H+ [vacuole] + L-isoleucine [vacuole] → H+ [cytoplasm] + L-isoleucine [cytoplasm]. L-isoleucine transport, encoded by AVT3 [YKL146W] or AVT4 [YNL101W]. PMID 11274162.
- H+ [vacuole] + L-leucine [vacuole] → H+ [cytoplasm] + L-leucine [cytoplasm]. L-leucine transport, vacuoluar, encoded by AVT3 [YKL146W] or AVT4 [YNL101W]. PMID 11274162.
- H+ [vacuole] + L-lysine [cytoplasm] → H+ [cytoplasm] + L-lysine [vacuole]. L-lysine transport, encoded by YPQ1 [YOL092W] or VBA2 [YBR293W] or VBA3 [YCL069W] or VBA1 [YMR088C]. PMID 15572352.
- H+ [vacuole] + L-tyrosine [vacuole] → H+ [cytoplasm] + L-tyrosine [cytoplasm]. L-tyrosine transport, encoded by AVT3 [YKL146W] or AVT4 [YNL101W]. PMID 11274162.
- H+ [cytoplasm] ⇌ H+ [vacuole]. H+ diffusion, no gene assigned.
- phosphate [cytoplasm] ⇌ phosphate [vacuole]. phosphate transport, encoded by PHO91 [YNR013C].
- trehalose [cytoplasm] ⇌ trehalose [vacuole]. trehalose vacuolar transport, no gene assigned.
- H2O [cytoplasm] ⇌ H2O [vacuole]. water diffusion, no gene assigned.
- H2O [vacuole] + Ca(2+) [cytoplasm] + ATP [vacuole] → H+ [vacuole] + phosphate [vacuole] + Ca(2+) [vacuole] + ADP [vacuole]. Calcium-transporting ATPase 2 (EC 3.6.3.8) (Vacuolar Ca(2+)-ATPase), encoded by PMC1 [YGL006W]. added after new annotation (PR #142)
- H+ [cytoplasm] + Ala-Glu [cytoplasm] ⇌ H+ [vacuole] + Ala-Glu [vacuole]. L-alanyl-L-glutamate transport in via proton symport, no gene assigned. added after the Biolog update (PR #149); rhea:35131;Ala-Glu_N Source
- H+ [cytoplasm] + Ala-Thr [cytoplasm] ⇌ H+ [vacuole] + Ala-Thr [vacuole]. Ala-Thr transport via proton symport, no gene assigned. added after the Biolog update (PR #149); Ala-Thr_N Source
- H+ [cytoplasm] + Gly-Met [cytoplasm] ⇌ H+ [vacuole] + Gly-Met [vacuole]. Gly-Met transport via proton symport, no gene assigned. added after the Biolog update (PR #149); seed:rxn12552;Gly-Met_N Source
- H+ [cytoplasm] + Gly-Gln [cytoplasm] ⇌ H+ [vacuole] + Gly-Gln [vacuole]. Gly-Gln transport via proton symport, no gene assigned. added after the Biolog update (PR #149); seed:rxn12555;Gly-Gln_N Source
- H+ [cytoplasm] + Ala-Gln [cytoplasm] ⇌ H+ [vacuole] + Ala-Gln [vacuole]. Ala-Gln transport via proton symport, no gene assigned. added after the Biolog update (PR #149); seed:rxn12568;Ala-Gln_N Source
- H+ [cytoplasm] + Ala-His [cytoplasm] ⇌ H+ [vacuole] + Ala-His [vacuole]. Ala-His transport via proton symport, no gene assigned. added after the Biolog update (PR #149); seed:rxn12594;Ala-His_N Source
- H+ [cytoplasm] + Ala-Asp [cytoplasm] ⇌ H+ [vacuole] + Ala-Asp [vacuole]. ala-L-asp-L transport via proton symport, no gene assigned. added after the Biolog update (PR #149); seed:rxn12628;Ala-Asp_N Source
- H+ [cytoplasm] + Gly-Glu [cytoplasm] ⇌ H+ [vacuole] + Gly-Glu [vacuole]. Gly-Glu transport via proton symport (cytosol to vacuole), no gene assigned. added after the Biolog update (PR #149); Gly-Glu_N Source
- L-methionine [cytoplasm] ⇌ L-methionine [vacuole]. L-methionine transport, vacuoluar, no gene assigned. added after the Biolog update (PR #149); L-methionine_N Source
- L-threonine [cytoplasm] ⇌ L-threonine [vacuole]. L-threonine transport, vacuoluar, no gene assigned. added after the Biolog update (PR #149); L-threonine_N Source
- H+ [cytoplasm] + Met-Ala [cytoplasm] ⇌ H+ [vacuole] + Met-Ala [vacuole]. Met-Ala transport via proton symport (cytosol to vacuole), no gene assigned. added after the Biolog update (PR #149); Met-Ala_N Source
- H+ [cytoplasm] + Ala-Leu [cytoplasm] ⇌ H+ [vacuole] + Ala-Leu [vacuole]. Ala-Leu transport via proton symport (cytosol to vacuole), no gene assigned. added after the Biolog update (PR #149); Ala-Leu_N Source
- H+ [cytoplasm] + Ala-Gly [cytoplasm] ⇌ H+ [vacuole] + Ala-Gly [vacuole]. L-alanylglycine transport via proton antiport, no gene assigned. added after the Biolog update (PR #149); seed:rxn12625;Ala-Gly_N Source
- H+ [cytoplasm] + Gly-Asn [cytoplasm] ⇌ H+ [vacuole] + Gly-Asn [vacuole]. Gly-Asn transport via proton symport, no gene assigned. added after the Biolog update (PR #149); Gly-Asn_N Source
- H+ [cytoplasm] + L-alanine [cytoplasm] ⇌ H+ [vacuole] + L-alanine [vacuole]. L-alanine transport in via proton symport, no gene assigned. added after the Biolog update (PR #149); rhea:29443;L-alanine_N Source
- H+ [cytoplasm] + L-glycine [cytoplasm] ⇌ H+ [vacuole] + L-glycine [vacuole]. Glycine transport (vacuole), no gene assigned. added after the Biolog update (PR #149); rhea:28899;L-glycine_N Source
- ATP [cytoplasm] + ADP [vacuole] ⇌ ADP [cytoplasm] + ATP [vacuole]. ATP transport (EC 2.7.4.6), no gene assigned. added after Gapfilling (PR #185); rhea:34999; unknown transporter
- D-mannose 6-phosphate [cytoplasm] ⇌ D-mannose 6-phosphate [vacuole]. D-mannose 6-phosphate transport, no gene assigned. added after Gapfilling (PR #185); seed:rxn08880; unknown transporter
- H+ [vacuole] + polyphosphate [vacuole] ⇌ H+ [cytoplasm] + polyphosphate [cytoplasm]. polyphosphate transport, v-c, no gene assigned. Volatile esters and polyphosphate curation (PR #337)

Genes: AVT3, AVT4, AVT6, YPQ1, VBA2, VBA3, VBA1, PHO91, PMC1

Subsystem: Transport [c, v]